# Cardiolipin Biosynthesis CL(8:0/8:0/8:0/22:0) (SMP0288605)

Organism: Homo sapiens
Category: Metabolite Pathway / Metabolic

## Reactions among these elements
1. Dihydroxyacetone phosphate + NADH => Glycerol 3-phosphate + NAD; enzyme: Glycerol-3-phosphate dehydrogenase [NAD(+)], cytoplasmic (GPD1)
2. Octanoyl-CoA + Glycerol 3-phosphate => Coenzyme A + LysoPA(8:0/0:0); enzyme: Glycerol-3-phosphate acyltransferase (GPAM)
3. LysoPA(8:0/0:0) + Octanoyl-CoA => Coenzyme A + PA(8:0/8:0); enzyme: 1-Acyl-sn-glycerol-3-phosphate acyltransferase epsilon

## Proteins
Glycerol-3-phosphate dehydrogenase [NAD(+)], cytoplasmic (GPD1, P21695); 1-Acyl-sn-glycerol-3-phosphate acyltransferase epsilon (AGPAT5, Q9NUQ2); Phosphatidate cytidylyltransferase 2 (CDS2, O95674); CDP-diacylglycerol--glycerol-3-phosphate 3-phosphatidyltransferase, mitochondrial (PGS1, Q32NB8); Phosphatidylglycerophosphatase and protein-tyrosine phosphatase 1 (PTPMT1, Q8WUK0); Cardiolipin synthase (CRLS1, Q9UJA2); Glycerol-3-phosphate acyltransferase

## Genes in the diagram
GPAM

## Metabolites
Coenzyme A; Cytidine monophosphate; Cytidine triphosphate; Dihydroxyacetone phosphate; Glycerol 3-phosphate; Hydrogen Ion; LysoPA(8:0/0:0); NAD; NADH; Octanoyl-CoA; PA(8:0/8:0); PG(16:0/16:0); Phosphate; Pyrophosphate; Water

## Summary
Cardiolipin (CL) is an important component of the inner mitochondrial membrane where it constitutes about 20% of the total lipid composition. It is essential for the optimal function of numerous enzymes that are involved in mitochondrial energy metabolism (Wikipedia). Cardiolipin biosynthesis occurs mainly in the mitochondria, but there also exists an alternative synthesis route for CDP-diacylglycerol that takes place in the endoplasmic reticulum. This second route may supplement this pathway. All membrane-localized enzymes are coloured dark green in the image. First, dihydroxyacetone phosphate (or glycerone phosphate) from glycolysis is used by the cytosolic enzyme glycerol-3-phosphate dehydrogenase [NAD(+)] to synthesize sn-glycerol 3-phosphate. Second, the mitochondrial outer membrane enzyme glycerol-3-phosphate acyltransferase esterifies an acyl-group to the sn-1 position of sn-glycerol 3-phosphate to form 1-acyl-sn-glycerol 3-phosphate (lysophosphatidic acid or LPA). Third, the enzyme 1-acyl-sn-glycerol-3-phosphate acyltransferase converts LPA into phosphatidic acid (PA or 1,2-diacyl-sn-glycerol 3-phosphate) by esterifying an acyl-group to the sn-2 position of the glycerol backbone. PA is then transferred to the inner mitochondrial membrane to continue cardiolipin synthesis. Fourth, magnesium-dependent phosphatidate cytidylyltransferase catalyzes the conversion of PA into CDP-diacylglycerol. Fifth, CDP-diacylglycerol--glycerol-3-phosphate 3-phosphatidyltransferase synthesizes phosphatidylglycerophosphate (PGP). Sixth, phosphatidylglycerophosphatase and protein-tyrosine phosphatase dephosphorylates PGP to form phosphatidylglycerol (PG). Last, cardiolipin synthase catalyzes the synthesis of cardiolipin by transferring a phosphatidyl group from a second CDP-diacylglycerol to PG. It requires a divalent metal cation cofactor.

## References
PMID 16678169, PMID 21173190, PMID 22409430, PMID 16460752, PMID 24549054, PMID 7772607, PMID 14702039, PMID 17974005